Agrobacterium tumefaciens str. C58 (ModelSEED/ProjectNotebooks): Nicotinate and nicotinamide metabolism
Organism: Agrobacterium fabrum str. C58
15 reactions and 14 genes.
The model file names no subsystems; reactions are grouped by the subsystem or pathway that their identifiers have in BiGG, VMH, KEGG or MetaCyc, so a group may be only a fragment of its pathway.

reaction | equation | compartment | EC | gene rule | PMID
rxn00338: L-aspartate oxidase | L-Aspartate + O2 -> H2O2 + H+ + Iminoaspartate | cytosol | 1.4.3.16 | peg_3561 | -
rxn02988: quinolinate synthase | Glycerone-phosphate + Iminoaspartate -> Quinolinate + 2 H2O + H+ + Phosphate | cytosol | 2.5.1.72 | peg_3562 | -
rxn02402: Nicotinate-nucleotide:pyrophosphate phosphoribosyltransferase | Quinolinate + PRPP + 2 H+ -> CO2 + PPi + Nicotinate ribonucleotide | cytosol | 2.4.2.19 | peg_3560 | -
rxn01265: Nicotinate D-ribonucleotide:pyrophosphate phosphoribosyltransferase | PPi + Nicotinate ribonucleotide <-> PRPP + H+ + Niacin | cytosol | 2.4.2.11 | peg_978 | -
rxn01647: Nicotinate D-ribonucleoside:orthophosphate ribosyltransferase | Nicotinate D-ribonucleoside + Phosphate <-> Ribose 1-phosphate + Niacin | cytosol | 2.4.2.1 | peg_1555 or peg_898 | -
rxn01646: N-Ribosylnicotinamide:orthophosphate ribosyltransferase | N-Ribosylnicotinamide + Phosphate <-> Nicotinamide + Ribose 1-phosphate | cytosol | 2.4.2.1 | peg_1555 or peg_898 | -
rxn00938: Nicotinamide amidohydrolase | H2O + Nicotinamide -> NH3 + Niacin | cytosol | 3.5.1.19, 3.5.1.4 | peg_432 | -
rxn02155: ATP:nicotinamide-nucleotide adenylyltransferase | Nicotinate ribonucleotide + ATP <-> PPi + Deamido-NAD | cytosol | 2.7.7.1, 2.7.7.18 | peg_2067 | -
rxn00138: Deamino-NAD+:ammonia ligase (AMP-forming) | NH3 + Deamido-NAD + ATP -> PPi + AMP + NAD | cytosol | 6.3.1.5, 6.3.5.1 | peg_2705 | -
rxn00190: Deamido-NAD+:L-glutamine amido-ligase (AMP-forming) | H2O + Deamido-NAD + ATP + L-Glutamine -> PPi + AMP + L-Glutamate + NAD | cytosol | 6.3.5.1 | peg_2705 | -
rxn02400: Nicotinate D-ribonucleotide phosphohydrolase | H2O + Nicotinate ribonucleotide -> Nicotinate D-ribonucleoside + H+ + Phosphate | cytosol | 3.1.3.5 | peg_2914 | -
rxn01670: Nicotinamide ribonucleotide phosphohydrolase | H2O + Nicotinamide ribonucleotide -> H+ + N-Ribosylnicotinamide + Phosphate | cytosol | 3.1.3.5 | peg_2914 | -
rxn00105: ATP:nicotinamide-nucleotide adenylyltransferase | ATP + Nicotinamide ribonucleotide <-> PPi + NAD | cytosol | 2.7.7.1, 2.7.7.18 | peg_2067 | -
rxn00077: ATP:NAD+ 2'-phosphotransferase | ATP + NAD <-> ADP + NADP | cytosol | 2.7.1.23 | peg_1686 | -
rxn00083: NADPH:NAD+ oxidoreductase (B-specific) | NADPH + NAD <-> NADH + NADP | cytosol | 1.6.1.1, 1.6.1.2, 1.6.1.3 | peg_2709 or peg_2327 or peg_2326 | -